A KEGG organism pathway
Organism: Subtercola sp. PAMC28395 (Prokaryotes > Bacteria > Actinomycetota > Subtercola) (part 1 of 2)
Derived from the reference map by orthology, which does not show that the pathway is active here.

[Reaction sequence 1]
Step 1: beta-D-Glucose 6-phosphate <=> D-Glucono-1,5-lactone 6-phosphate. beta-D-Glucose 6-phosphate + NADP+ <=> D-Glucono-1,5-lactone 6-phosphate + NADPH + H+ (R02736, EC 1.1.1.363, 1.1.1.49). Catalysed by glucose-6-phosphate 1-dehydrogenase: KPL76_06960, KPL76_10300, KPL76_11130. Alternatively: beta-D-Glucose 6-phosphate + NAD+ <=> D-Glucono-1,5-lactone 6-phosphate + NADH + H+ (R10907, EC 1.1.1.363). Catalysed by glucose-6-phosphate 1-dehydrogenase: KPL76_06960, KPL76_10300, KPL76_11130.
Step 2: D-Glucono-1,5-lactone 6-phosphate <=> 6-Phospho-D-gluconate. D-Glucono-1,5-lactone 6-phosphate + H2O <=> 6-Phospho-D-gluconate (R02035, EC 3.1.1.31). Catalysed by 6-phosphogluconolactonase: pgl (KPL76_11140).
Step 3: 6-Phospho-D-gluconate <=> D-Ribulose 5-phosphate. 6-Phospho-D-gluconate + NADP+ <=> D-Ribulose 5-phosphate + CO2 + NADPH + H+ (R01528, EC 1.1.1.44). Catalysed by 6-phosphogluconate dehydrogenase: gnd (KPL76_04615), gndA (KPL76_14155). Alternatively: 6-Phospho-D-gluconate + NAD+ <=> D-Ribulose 5-phosphate + CO2 + NADH + H+ (R10221, EC 1.1.1.343). Catalysed by 6-phosphogluconate dehydrogenase: gnd, gndA.
Step 4: D-Ribulose 5-phosphate <=> D-Xylulose 5-phosphate (R01529, EC 5.1.3.1). Catalysed by ribulose-phosphate 3-epimerase: rpe (KPL76_11420).
Step 5: From the product of step 3: D-Ribulose 5-phosphate <=> D-Ribose 5-phosphate. D-Ribose 5-phosphate <=> D-Ribulose 5-phosphate (R01056, EC 5.3.1.6). Catalysed by ribose 5-phosphate isomerase B: KPL76_09000.
Step 6: D-Ribose 5-phosphate + D-Xylulose 5-phosphate <=> Sedoheptulose 7-phosphate + D-Glyceraldehyde 3-phosphate. Sedoheptulose 7-phosphate + D-Glyceraldehyde 3-phosphate <=> D-Ribose 5-phosphate + D-Xylulose 5-phosphate (R01641, EC 2.2.1.1). Catalysed by transketolase: KPL76_11115.
Step 7: Sedoheptulose 7-phosphate + D-Glyceraldehyde 3-phosphate <=> D-Erythrose 4-phosphate + D-Fructose 6-phosphate (R08575, EC 2.2.1.2). Catalysed by transaldolase: tal (KPL76_11120).
Step 8: D-Erythrose 4-phosphate + D-Xylulose 5-phosphate <=> D-Fructose 6-phosphate + D-Glyceraldehyde 3-phosphate. D-Fructose 6-phosphate + D-Glyceraldehyde 3-phosphate <=> D-Erythrose 4-phosphate + D-Xylulose 5-phosphate (R01067, EC 2.2.1.1). Catalysed by transketolase: KPL76_11115.
Step 9: D-Fructose 6-phosphate <=> alpha-D-Glucose 6-phosphate. alpha-D-Glucose 6-phosphate <=> D-Fructose 6-phosphate (R13199, EC 5.3.1.9). Catalysed by glucose-6-phosphate isomerase: pgi (KPL76_03780), KPL76_11125.
Step 10: alpha-D-Glucose 6-phosphate <=> beta-D-Glucose 6-phosphate (R02739, EC 5.3.1.9). Catalysed by glucose-6-phosphate isomerase: pgi, KPL76_11125.

[Reaction sequence 2 (genes listed for only part of it)]
Step 1: Oxaloacetate + Propanoyl-CoA <=> 2-Methylcitrate. 2-Methylcitrate + CoA <=> Propanoyl-CoA + Oxaloacetate + H2O (R00931, EC 2.3.3.5). Catalysed by 2-methylcitrate synthase: KPL76_03330.
Step 2: 2-Methylcitrate <=> 2-Methyl-trans-aconitate. Reaction R11263. No gene is listed for this step.
Step 3: 2-Methyl-trans-aconitate <=> (Z)-But-2-ene-1,2,3-tricarboxylate. Reaction R11264. No gene is listed for this step.
  Alternative to steps 2-3: 2-Methylcitrate <=> (Z)-But-2-ene-1,2,3-tricarboxylate. 2-Methylcitrate <=> (Z)-But-2-ene-1,2,3-tricarboxylate + H2O (R04424, EC 4.2.1.79). Catalysed by 2-methylcitrate dehydratase: KPL76_03340.
Step 4: (Z)-But-2-ene-1,2,3-tricarboxylate <=> (2S,3R)-3-Hydroxybutane-1,2,3-tricarboxylate. (2S,3R)-3-Hydroxybutane-1,2,3-tricarboxylate <=> (Z)-But-2-ene-1,2,3-tricarboxylate + H2O (R04425, EC 4.2.1.99). Catalysed by aconitate hydratase A / 2-methylisocitrate dehydratase: acnA (KPL76_11855).
Step 5: (2S,3R)-3-Hydroxybutane-1,2,3-tricarboxylate <=> Succinate. (2S,3R)-3-Hydroxybutane-1,2,3-tricarboxylate <=> Pyruvate + Succinate (R00409, EC 4.1.3.30). Catalysed by isocitrate/methylisocitrate lyase: KPL76_13695; methylisocitrate lyase: prpB (KPL76_03335).
Step 6: Succinate <=> Fumarate. Quinone + Succinate <=> Hydroquinone + Fumarate (R02164, EC 1.3.5.1). Catalysed by succinate dehydrogenase flavoprotein subunit: KPL76_06455; succinate dehydrogenase iron-sulfur subunit: KPL76_06450; succinate dehydrogenase cytochrome b subunit: sdhC (KPL76_06465); succinate dehydrogenase membrane anchor subunit: KPL76_06460.
Step 7: Fumarate <=> (S)-Malate. (S)-Malate <=> Fumarate + H2O (R01082, EC 4.2.1.2). Catalysed by fumarate hydratase, class II: KPL76_13780.
Step 8: (S)-Malate <=> Oxaloacetate. (S)-Malate + Quinone <=> Oxaloacetate + Hydroquinone (R00361, EC 1.1.5.4). Catalysed by malate dehydrogenase (quinone): KPL76_05875.

[Reaction sequence 3]
Step 1: Acetyl-CoA <=> Acetyl phosphate. Acetyl-CoA + Orthophosphate <=> CoA + Acetyl phosphate (R00230, EC 2.3.1.8). Catalysed by phosphate acetyltransferase: pta (KPL76_05655).
Step 2: Acetyl phosphate <=> Acetate. ATP + Acetate <=> ADP + Acetyl phosphate (R00315, EC 2.7.2.1). Catalysed by acetate kinase: KPL76_05660.

[Reaction sequence 4 (genes listed for only part of it)]
Step 1: CO2 + D-Ribulose 1,5-bisphosphate <=> 3-Phospho-D-glycerate. Reaction R00024. No gene is listed for this step.
Step 2: 3-Phospho-D-glycerate <=> 3-Phospho-D-glyceroyl phosphate. ATP + 3-Phospho-D-glycerate <=> ADP + 3-Phospho-D-glyceroyl phosphate (R01512, EC 2.7.2.3). Catalysed by phosphoglycerate kinase: KPL76_11160.
Step 3: 3-Phospho-D-glyceroyl phosphate <=> D-Glyceraldehyde 3-phosphate. D-Glyceraldehyde 3-phosphate + Orthophosphate + NAD+ <=> 3-Phospho-D-glyceroyl phosphate + NADH + H+ (R01061, EC 1.2.1.12). Catalysed by glyceraldehyde 3-phosphate dehydrogenase (phosphorylating): gap (KPL76_11165).
Step 4: D-Glyceraldehyde 3-phosphate <=> Glycerone phosphate (R01015, EC 5.3.1.1). Catalysed by triosephosphate isomerase (TIM): tpiA (KPL76_11155).
Step 5: D-Glyceraldehyde 3-phosphate + Glycerone phosphate <=> D-Fructose 1,6-bisphosphate. D-Fructose 1,6-bisphosphate <=> Glycerone phosphate + D-Glyceraldehyde 3-phosphate (R01068, EC 4.1.2.13). Catalysed by fructose-bisphosphate aldolase, class II: fbaA (KPL76_13730).
Step 6: D-Fructose 1,6-bisphosphate <=> D-Fructose 6-phosphate. D-Fructose 1,6-bisphosphate + H2O <=> D-Fructose 6-phosphate + Orthophosphate (R00762, EC 3.1.3.11). Catalysed by fructose-1,6-bisphosphatase II: glpX (KPL76_13725).
Step 7: D-Fructose 6-phosphate + D-Glyceraldehyde 3-phosphate <=> D-Erythrose 4-phosphate + D-Xylulose 5-phosphate. Reaction R01067 (KPL76_11115), as in step 8 of reaction sequence 1.
Step 8: D-Erythrose 4-phosphate + Glycerone phosphate <=> Sedoheptulose 1,7-bisphosphate. Sedoheptulose 1,7-bisphosphate <=> Glycerone phosphate + D-Erythrose 4-phosphate (R01829, EC 4.1.2.13). Catalysed by fructose-bisphosphate aldolase, class II: fbaA.
Step 9: From the product of step 7: D-Erythrose 4-phosphate + D-Fructose 6-phosphate <=> Sedoheptulose 7-phosphate + D-Glyceraldehyde 3-phosphate. Reaction R08575 (tal), as in step 7 of reaction sequence 1.
Step 10: From the product of step 8: Sedoheptulose 1,7-bisphosphate <=> Sedoheptulose 7-phosphate. Reaction R01845. No gene is listed for this step.
Step 11: Sedoheptulose 7-phosphate + D-Glyceraldehyde 3-phosphate <=> D-Ribose 5-phosphate + D-Xylulose 5-phosphate. Reaction R01641 (KPL76_11115), as in step 6 of reaction sequence 1.
Step 12: D-Ribose 5-phosphate <=> D-Ribulose 5-phosphate. Reaction R01056 (KPL76_09000), as in step 5 of reaction sequence 1.
Step 13: From the product of step 11: D-Xylulose 5-phosphate <=> D-Ribulose 5-phosphate. Reaction R01529 (rpe), as in step 4 of reaction sequence 1.
Step 14: D-Ribulose 5-phosphate <=> D-Ribulose 1,5-bisphosphate. Reaction R01523. No gene is listed for this step.

[Reaction sequence 5 (genes listed for only part of it)]
Step 1: Acetyl-CoA <=> Pyruvate. Reaction R01196 or R10866. No gene is listed for this step.
Step 2: Pyruvate <=> Phosphoenolpyruvate. ATP + Pyruvate + H2O <=> AMP + Phosphoenolpyruvate + Orthophosphate (R00199, EC 2.7.9.2). Catalysed by pyruvate, water dikinase: KPL76_03410, KPL76_03415.
Step 3: Phosphoenolpyruvate <=> Oxaloacetate. Orthophosphate + Oxaloacetate <=> H2O + Phosphoenolpyruvate + CO2 (R00345, EC 4.1.1.31). Catalysed by phosphoenolpyruvate carboxylase: KPL76_13155.
  Alternative to steps 2-3: Pyruvate <=> Oxaloacetate. ATP + Pyruvate + HCO3- <=> ADP + Orthophosphate + Oxaloacetate (R00344, EC 6.4.1.1). Catalysed by pyruvate carboxylase: KPL76_10430.
Step 4: Oxaloacetate <=> (S)-Malate. Reaction R00342. No gene is listed for this step.
Step 5: (S)-Malate <=> Fumarate. Reaction R01082 (KPL76_13780), as in step 7 of reaction sequence 2.
Step 6: Fumarate <=> Succinate. Reaction R02164 (KPL76_06455, KPL76_06450, sdhC, KPL76_06460), as in step 6 of reaction sequence 2.
Step 7: Succinate <=> Succinyl-CoA. ATP + Succinate + CoA <=> ADP + Orthophosphate + Succinyl-CoA (R00405, EC 6.2.1.5). Catalysed by succinyl-CoA synthetase alpha subunit: sucD (KPL76_00595); succinyl-CoA synthetase beta subunit: sucC (KPL76_00600).
Step 8: Succinyl-CoA <=> 2-Oxoglutarate. Reaction R01197. No gene is listed for this step.
Step 9: 2-Oxoglutarate <=> Isocitrate. Isocitrate + NADP+ <=> 2-Oxoglutarate + CO2 + NADPH + H+ (R00267, EC 1.1.1.42). Catalysed by isocitrate dehydrogenase: KPL76_00545.
Step 10: Isocitrate <=> cis-Aconitate. Isocitrate <=> cis-Aconitate + H2O (R01900, EC 4.2.1.3). Catalysed by aconitate hydratase A / 2-methylisocitrate dehydratase: acnA.
Step 11: cis-Aconitate <=> Citrate. Citrate <=> cis-Aconitate + H2O (R01325, EC 4.2.1.3). Catalysed by aconitate hydratase A / 2-methylisocitrate dehydratase: acnA.
Step 12: Citrate <=> (3S)-Citryl-CoA. Reaction R01322. No gene is listed for this step.
Step 13: (3S)-Citryl-CoA <=> Oxaloacetate + Acetyl-CoA. Reaction R00354. No gene is listed for this step.

[Reaction sequence 6 (genes listed for only part of it)]
Step 1: 5-Amino-6-(1-D-ribitylamino)uracil <=> 5-Amino-5-(4-hydroxybenzyl)-6-(D-ribitylimino)-5,6-dihydrouracil. Reaction R12161. No gene is listed for this step.
Step 2: 5-Amino-5-(4-hydroxybenzyl)-6-(D-ribitylimino)-5,6-dihydrouracil <=> 7,8-Didemethyl-8-hydroxy-5-deazariboflavin. Reaction R12162. No gene is listed for this step.
Step 3: New starting compound: (2S)-2-Phospholactate <=> (2S)-Lactyl-2-diphospho-5'-guanosine. (2S)-2-Phospholactate + GTP <=> (2S)-Lactyl-2-diphospho-5'-guanosine + Diphosphate (R09397, EC 2.7.7.68). Catalysed by 2-phospho-L-lactate/phosphoenolpyruvate guanylyltransferase: cofC (KPL76_08055).
Step 4: (2S)-Lactyl-2-diphospho-5'-guanosine + 7,8-Didemethyl-8-hydroxy-5-deazariboflavin <=> Coenzyme F420-0. 7,8-Didemethyl-8-hydroxy-5-deazariboflavin + (2S)-Lactyl-2-diphospho-5'-guanosine <=> Coenzyme F420-0 + GMP (R09398, EC 2.7.8.28). Catalysed by LPPG:FO 2-phospho-L-lactate transferase: KPL76_08075.
Step 5: Coenzyme F420-0 <=> Coenzyme F420-1. Coenzyme F420-0 + GTP + L-Glutamate <=> Coenzyme F420-1 + GDP + Orthophosphate (R09399, EC 6.3.2.31). Catalysed by dehydro coenzyme F420 reductase / coenzyme F420-0:L-glutamate ligase / coenzyme F420-1:gamma-L-glutamate ligase: KPL76_08050.
Step 6: Coenzyme F420-1 <=> Coenzyme F420. Coenzyme F420-1 + GTP + L-Glutamate <=> Coenzyme F420 + GDP + Orthophosphate (R09400, EC 6.3.2.34). Catalysed by dehydro coenzyme F420 reductase / coenzyme F420-0:L-glutamate ligase / coenzyme F420-1:gamma-L-glutamate ligase: KPL76_08050.

[Further reactions]
  Acetyl-CoA <=> Malonyl-CoA. ATP + Acetyl-CoA + HCO3- <=> ADP + Orthophosphate + Malonyl-CoA (R00742, EC 6.4.1.2). Catalysed by acetyl-CoA/propionyl-CoA/long-chain acyl-CoA carboxylase, biotin carboxylase, biotin carboxyl carrier protein: KPL76_06565.
  Propenoyl-CoA <=> Propanoyl-CoA. Propanoyl-CoA + NADP+ <=> Propenoyl-CoA + NADPH + H+ (R00919, EC 1.3.1.-). Catalysed by acrylyl-CoA reductase (NADPH): KPL76_04860.
  Propanoyl-CoA <=> (S)-Methylmalonyl-CoA. ATP + Propanoyl-CoA + HCO3- <=> ADP + Orthophosphate + (S)-Methylmalonyl-CoA (R01859, EC 6.4.1.3). Catalysed by acetyl-CoA/propionyl-CoA/long-chain acyl-CoA carboxylase, biotin carboxylase, biotin carboxyl carrier protein: KPL76_06565; propionyl-CoA/long-chain acyl-CoA carboxylase carboxyl transferase subunit: KPL76_06600.
  (S)-3-Hydroxybutanoyl-CoA <=> Acetoacetyl-CoA. (S)-3-Hydroxybutanoyl-CoA + NAD+ <=> Acetoacetyl-CoA + NADH + H+ (R01975, EC 1.1.1.35). Catalysed by 3-hydroxyacyl-CoA dehydrogenase: KPL76_00420.
  Acetoacetyl-CoA <=> Acetyl-CoA. 2 Acetyl-CoA <=> CoA + Acetoacetyl-CoA (R00238, EC 2.3.1.16, 2.3.1.9). Catalysed by acetyl-CoA C-acetyltransferase: KPL76_01435, KPL76_14515; acetyl-CoA acyltransferase: KPL76_03625, KPL76_11840.
  Catechol <=> 2-Hydroxymuconate semialdehyde. Catechol + Oxygen <=> 2-Hydroxymuconate semialdehyde (R00816, EC 1.13.11.2). Catalysed by catechol 2,3-dioxygenase: KPL76_05370.
  4-Methylcatechol <=> 2-Hydroxy-5-methyl-cis,cis-muconic semialdehyde. 4-Methylcatechol + Oxygen <=> 2-Hydroxy-5-methyl-cis,cis-muconic semialdehyde (R05295, EC 1.13.11.2). Catalysed by catechol 2,3-dioxygenase: KPL76_05370.
  Oxaloacetate + Acetyl-CoA <=> Citrate. Citrate + CoA <=> Acetyl-CoA + H2O + Oxaloacetate (R00351, EC 2.3.3.1, 2.3.3.5). Catalysed by citrate synthase: KPL76_13545; 2-methylcitrate synthase: KPL76_03330.
  Isocitrate <=> Oxalosuccinate. Isocitrate + NADP+ <=> Oxalosuccinate + NADPH + H+ (R01899, EC 1.1.1.42). Catalysed by isocitrate dehydrogenase: KPL76_00545.
  Oxalosuccinate <=> 2-Oxoglutarate. Oxalosuccinate <=> 2-Oxoglutarate + CO2 (R00268, EC 1.1.1.42). Catalysed by isocitrate dehydrogenase: KPL76_00545.
  2-Oxoglutarate <=> L-Glutamate. L-Glutamate + NADP+ + H2O <=> 2-Oxoglutarate + Ammonia + NADPH + H+ (R00248, EC 1.4.1.13). Catalysed by glutamate synthase (NADPH) large chain: gltB (KPL76_11360); glutamate synthase (NADPH) small chain: KPL76_11355.
  5-Aminopentanoate <=> 5-Oxopentanoate. 5-Aminopentanoate + 2-Oxoglutarate <=> 5-Oxopentanoate + L-Glutamate (R02274, EC 2.6.1.48). Catalysed by 4-aminobutyrate aminotransferase / (S)-3-amino-2-methylpropionate transaminase / 5-aminovalerate transaminase: KPL76_02215, gabT (KPL76_12620).
  5-Oxopentanoate <=> Glutarate. 5-Oxopentanoate + NAD+ + H2O <=> Glutarate + NADH + H+ (R02401, EC 1.2.1.20). Catalysed by succinate-semialdehyde dehydrogenase / glutarate-semialdehyde dehydrogenase: KPL76_01470, KPL76_03115, KPL76_03165, KPL76_03760, KPL76_03900.
  Glutaryl-CoA <=> Crotonoyl-CoA. Glutaryl-CoA + Electron-transferring flavoprotein <=> Crotonoyl-CoA + Reduced electron-transferring flavoprotein + CO2 (R02488, EC 1.3.8.6). Catalysed by glutaryl-CoA dehydrogenase: KPL76_01580, KPL76_03095, KPL76_06775.
  Glycine <=> L-Serine. 5,10-Methylenetetrahydrofolate + Glycine + H2O <=> Tetrahydrofolate + L-Serine (R00945, EC 2.1.2.1). Catalysed by glycine hydroxymethyltransferase: KPL76_00520.
  D-Glycerate <=> 2-Phospho-D-glycerate. D-Glycerate + ATP <=> 2-Phospho-D-glycerate + ADP (R08572, EC 2.7.1.165). Catalysed by glycerate 2-kinase: KPL76_05540.
  2-Phospho-D-glycerate <=> Phosphoenolpyruvate. 2-Phospho-D-glycerate <=> Phosphoenolpyruvate + H2O (R00658, EC 4.2.1.11). Catalysed by enolase 1/2/3: eno (KPL76_14095).
  trans-Cinnamate <=> cis-3-(3-Carboxyethenyl)-3,5-cyclohexadiene-1,2-diol. trans-Cinnamate + Oxygen + NADH + H+ <=> cis-3-(3-Carboxyethenyl)-3,5-cyclohexadiene-1,2-diol + NAD+ (R06783, EC 1.14.12.19). Catalysed by 3-phenylpropionate/trans-cinnamate dioxygenase ferredoxin reductase component: KPL76_03430; 3-phenylpropionate/trans-cinnamate dioxygenase ferredoxin component: KPL76_11085.
  (3S)-3-Hydroxyadipyl-CoA <=> 3-Oxoadipyl-CoA. (3S)-3-Hydroxyadipyl-CoA + NAD+ <=> 3-Oxoadipyl-CoA + NADH + H+ (R06941, EC 1.1.1.157, 1.1.1.35). Catalysed by 3-hydroxyacyl-CoA dehydrogenase: KPL76_00420; 3-hydroxybutyryl-CoA dehydrogenase: KPL76_00420, KPL76_03105.
  3-Oxoadipyl-CoA <=> Succinyl-CoA. Succinyl-CoA + Acetyl-CoA <=> CoA + 3-Oxoadipyl-CoA (R00829, EC 2.3.1.16). Catalysed by acetyl-CoA acyltransferase: KPL76_03625, KPL76_11840.
  Acetate <=> Acetyl-CoA. ATP + Acetate + CoA <=> AMP + Diphosphate + Acetyl-CoA (R00235, EC 6.2.1.1). Catalysed by acetyl-CoA synthetase: acs (KPL76_01140), KPL76_01495, acs (KPL76_05120), acs (KPL76_06035).
  10-Formyltetrahydrofolate <=> 5,10-Methenyltetrahydrofolate. 5,10-Methenyltetrahydrofolate + H2O <=> 10-Formyltetrahydrofolate + H+ (R01655, EC 3.5.4.9). Catalysed by methylenetetrahydrofolate dehydrogenase (NADP+) / methenyltetrahydrofolate cyclohydrolase: folD (KPL76_06385).
  5,10-Methenyltetrahydrofolate <=> 5,10-Methylenetetrahydrofolate. 5,10-Methylenetetrahydrofolate + NADP+ <=> 5,10-Methenyltetrahydrofolate + NADPH (R01220, EC 1.5.1.5). Catalysed by methylenetetrahydrofolate dehydrogenase (NADP+) / methenyltetrahydrofolate cyclohydrolase: folD.
  3-Sulfopyruvate <=> Sulfoacetaldehyde. 3-Sulfopyruvate <=> Sulfoacetaldehyde + CO2 (R05774, EC 4.1.1.79). Catalysed by sulfopyruvate decarboxylase subunit beta: KPL76_11655.
  L-Aspartate <=> 4-Phospho-L-aspartate. ATP + L-Aspartate <=> ADP + 4-Phospho-L-aspartate (R00480, EC 2.7.2.4). Catalysed by aspartate kinase: KPL76_05695.
  4-Phospho-L-aspartate <=> L-Aspartate 4-semialdehyde. L-Aspartate 4-semialdehyde + Orthophosphate + NADP+ <=> 4-Phospho-L-aspartate + NADPH + H+ (R02291, EC 1.2.1.11). Catalysed by aspartate-semialdehyde dehydrogenase: KPL76_05705.
  Ascorbate <=> L-Ascorbate 6-phosphate. Protein N(pi)-phospho-L-histidine + Ascorbate <=> Protein histidine + L-Ascorbate 6-phosphate (R07671, EC 2.7.1.194). Catalysed by ascorbate PTS system EIIA or EIIAB component: KPL76_06525; ascorbate PTS system EIIB component: KPL76_06530.
  L-Ribulose 5-phosphate <=> D-Xylulose 5-phosphate (R05850, EC 5.1.3.4). Catalysed by L-ribulose-5-phosphate 4-epimerase: KPL76_05560.
  3-Oxopropanoate <=> Acetyl-CoA. 3-Oxopropanoate + CoA + NAD+ <=> Acetyl-CoA + CO2 + NADH + H+ (R00705, EC 1.2.1.18, 1.2.1.27). Catalysed by malonate-semialdehyde dehydrogenase (acetylating) / methylmalonate-semialdehyde dehydrogenase: KPL76_01640, KPL76_13715.
  3-Oxopropanoate <=> Acetyl-CoA. 3-Oxopropanoate + CoA + NADP+ <=> Acetyl-CoA + CO2 + NADPH + H+ (R00706, EC 1.2.1.18). Catalysed by malonate-semialdehyde dehydrogenase (acetylating) / methylmalonate-semialdehyde dehydrogenase: KPL76_01640, KPL76_13715.
  D-Fructose 6-phosphate <=> D-Fructose 1,6-bisphosphate. ATP + D-Fructose 6-phosphate <=> ADP + D-Fructose 1,6-bisphosphate (R00756, EC 2.7.1.11). Catalysed by ATP-dependent phosphofructokinase / diphosphate-dependent phosphofructokinase: KPL76_11200.
  2-Oxo-2,3-dihydrofuran-5-acetate <=> 3-Oxoadipate. 2-Oxo-2,3-dihydrofuran-5-acetate + H2O <=> 3-Oxoadipate (R02991, EC 3.1.1.24). Catalysed by 3-oxoadipate enol-lactonase / 4-carboxymuconolactone decarboxylase: pcaC (KPL76_03370).
  Acetaldehyde <=> Acetate. Acetaldehyde + NAD+ + H2O <=> Acetate + NADH + H+ (R00710, EC 1.2.1.3). Catalysed by aldehyde dehydrogenase (NAD+): KPL76_03440, KPL76_07740, KPL76_12355.
  Acetaldehyde <=> Acetate. Acetaldehyde + NADP+ + H2O <=> Acetate + NADPH + H+ (R00711, EC 1.2.1.-). Catalysed by aldehyde dehydrogenase: KPL76_10280.
  Glycolate <=> Glyoxylate. Glycolate + Oxygen <=> Glyoxylate + Hydrogen peroxide (R00475, EC 1.1.3.15). Catalysed by glycolate dehydrogenase FAD-linked subunit: KPL76_12340.
  Glycolate <=> Glyoxylate. Glycolate + Acceptor <=> Glyoxylate + Reduced acceptor (R00476, EC 1.1.99.14). Catalysed by glycolate dehydrogenase FAD-linked subunit: KPL76_12340.
  (S)-Malate <=> Glyoxylate. (S)-Malate + CoA <=> Acetyl-CoA + H2O + Glyoxylate (R00472, EC 2.3.3.9). Catalysed by malate synthase: KPL76_04905.
  Pyruvate <=> Phosphoenolpyruvate. ATP + Pyruvate <=> ADP + Phosphoenolpyruvate (R00200, EC 2.7.1.40). Catalysed by pyruvate kinase: pyk (KPL76_11350).
  Phosphoenolpyruvate <=> Enolpyruvoyl-2-diphospho-5'-guanosine. Phosphoenolpyruvate + GTP <=> Enolpyruvoyl-2-diphospho-5'-guanosine + Diphosphate (R12646, EC 2.7.7.105). Catalysed by 2-phospho-L-lactate/phosphoenolpyruvate guanylyltransferase: cofC.
  Enolpyruvoyl-2-diphospho-5'-guanosine + 7,8-Didemethyl-8-hydroxy-5-deazariboflavin <=> Dehydro coenzyme F420-0. Enolpyruvoyl-2-diphospho-5'-guanosine + 7,8-Didemethyl-8-hydroxy-5-deazariboflavin <=> GMP + Dehydro coenzyme F420-0 (R12648, EC 2.7.8.28). Catalysed by LPPG:FO 2-phospho-L-lactate transferase: KPL76_08075.
  Dehydro coenzyme F420-0 <=> Coenzyme F420-0. Coenzyme F420-0 + FMN <=> Dehydro coenzyme F420-0 + Reduced FMN (R12720, EC 1.3.8.17). Catalysed by dehydro coenzyme F420 reductase / coenzyme F420-0:L-glutamate ligase / coenzyme F420-1:gamma-L-glutamate ligase: KPL76_08050.
  Pyruvate <=> Acetyl-CoA. Pyruvate + CoA + NAD+ <=> Acetyl-CoA + CO2 + NADH + H+ (R00209, EC 1.2.1.104). Catalysed by pyruvate dehydrogenase E1 component: aceE (KPL76_12110); dihydrolipoyl dehydrogenase: lpdA (KPL76_11950), lpdA (KPL76_13940); pyruvate dehydrogenase E2 component (dihydrolipoyllysine-residue acetyltransferase): KPL76_03880, sucB (KPL76_11955).
  Succinate semialdehyde <=> Succinate. Succinate semialdehyde + NAD+ + H2O <=> Succinate + NADH + H+ (R00713, EC 1.2.1.16). Catalysed by succinate-semialdehyde dehydrogenase / glutarate-semialdehyde dehydrogenase: KPL76_01470, KPL76_03115, KPL76_03165, KPL76_03760, KPL76_03900.
  Succinate semialdehyde <=> Succinate. Succinate semialdehyde + NADP+ + H2O <=> Succinate + NADPH + H+ (R00714, EC 1.2.1.16, 1.2.1.79). Catalysed by succinate-semialdehyde dehydrogenase / glutarate-semialdehyde dehydrogenase: KPL76_01470, KPL76_03115, KPL76_03165, KPL76_03760, KPL76_03900.
  (S)-3-Hydroxybutanoyl-CoA <=> Acetoacetyl-CoA. (S)-3-Hydroxybutanoyl-CoA + NADP+ <=> Acetoacetyl-CoA + NADPH + H+ (R01976, EC 1.1.1.157). Catalysed by 3-hydroxybutyryl-CoA dehydrogenase: KPL76_00420, KPL76_03105.
  Oxaloacetate <=> Phosphoenolpyruvate. GTP + Oxaloacetate <=> GDP + Phosphoenolpyruvate + CO2 (R00431, EC 4.1.1.32). Catalysed by phosphoenolpyruvate carboxykinase (GTP): KPL76_09075.
  Oxaloacetate <=> Phosphoenolpyruvate. ITP + Oxaloacetate <=> IDP + Phosphoenolpyruvate + CO2 (R00726, EC 4.1.1.32). Catalysed by phosphoenolpyruvate carboxykinase (GTP): KPL76_09075.
  L-Glutamate <=> L-Glutamine. 2 L-Glutamate + NADP+ <=> L-Glutamine + 2-Oxoglutarate + NADPH + H+ (R00114, EC 1.4.1.13). Catalysed by glutamate synthase (NADPH) large chain: gltB; glutamate synthase (NADPH) small chain: KPL76_11355.
  2-Oxoglutarate <=> Succinyl-CoA. 2-Oxoglutarate + CoA + NAD+ <=> Succinyl-CoA + CO2 + NADH + H+ (R08549, EC 1.2.1.105). Catalysed by dihydrolipoyl dehydrogenase: lpdA; multifunctional 2-oxoglutarate metabolism enzyme: KPL76_13080.
  L-Glutamate <=> 4-Aminobutanoate. L-Glutamate <=> 4-Aminobutanoate + CO2 (R00261, EC 4.1.1.15). Catalysed by glutamate decarboxylase: KPL76_02135, KPL76_03570.
  4-Aminobutanoate <=> Succinate semialdehyde. 4-Aminobutanoate + 2-Oxoglutarate <=> Succinate semialdehyde + L-Glutamate (R01648, EC 2.6.1.19). Catalysed by 4-aminobutyrate aminotransferase / (S)-3-amino-2-methylpropionate transaminase / 5-aminovalerate transaminase: KPL76_02215, gabT.
  L-Glutamate <=> L-Glutamyl-tRNA(Glu). tRNA(Glu) + L-Glutamate + ATP <=> L-Glutamyl-tRNA(Glu) + Diphosphate + AMP (R05578, EC 6.1.1.17). Catalysed by glutamyl-tRNA synthetase: KPL76_07085.
  L-Glutamyl-tRNA(Glu) <=> (S)-4-Amino-5-oxopentanoate. L-Glutamyl-tRNA(Glu) + NADPH + H+ <=> (S)-4-Amino-5-oxopentanoate + tRNA(Glu) + NADP+ (R04109, EC 1.2.1.70). Catalysed by glutamyl-tRNA reductase: KPL76_04785.
  (S)-4-Amino-5-oxopentanoate <=> 5-Aminolevulinate. 5-Aminolevulinate <=> (S)-4-Amino-5-oxopentanoate (R02272, EC 5.4.3.8). Catalysed by glutamate-1-semialdehyde 2,1-aminomutase: KPL76_04155, KPL76_04840.
  5-Aminolevulinate <=> Porphobilinogen. 2 5-Aminolevulinate <=> Porphobilinogen + 2 H2O (R00036, EC 4.2.1.24). Catalysed by porphobilinogen synthase: hemB (KPL76_04835).
  Porphobilinogen <=> Hydroxymethylbilane. 4 Porphobilinogen + H2O <=> Hydroxymethylbilane + 4 Ammonia (R00084, EC 2.5.1.61). Catalysed by hydroxymethylbilane synthase: hemC (KPL76_04825).
  Hydroxymethylbilane <=> Uroporphyrinogen III. Hydroxymethylbilane <=> Uroporphyrinogen III + H2O (R03165, EC 4.2.1.75). Catalysed by uroporphyrinogen-III synthase: KPL76_04830.

This pathway is Microbial metabolism in diverse environments - Subtercola sp. PAMC28395.
KEGG pathway subt01120
Class: Pathway map
